Benzoate degradation in Mycobacterium paraintracellulare
Subsystem of 1138383.25 (emmamglass/ProbioticsAndWomensHealth), a genome-scale metabolic model of Mycobacterium paraintracellulare. It holds 19 reactions and 69 genes.
The model file names no subsystems; reactions are grouped by the subsystem or pathway that their identifiers have in BiGG, VMH, KEGG or MetaCyc, so a group may be only a fragment of its pathway.
Gene identifiers with a prefix, such as bbx:BBS798_3915, appear to be sequence matches in KEGG and can belong to other species.

1. benzoate 1,2-dioxygenase, EC 1.14.12.10
   Benzoate + NADH + O2 + H+ -> cis-1,2-dihydroxybenzoate + NAD  (cytosol)
   Genes: bbx:BBS798_3915 or bph:Bphy_6093 or mav:MAV_5083

2. rxn03898, EC 1.14.12.10
   NADPH + O2 + H+ + Benzoate -> NADP + cis-1,2-dihydroxybenzoate  (cytosol)
   Genes: bbx:BBS798_3915 or bph:Bphy_6093 or mav:MAV_5083

3. 3-hydroxypimeloyl-CoA:NAD+ oxidoreductase, EC 1.1.1.259
   3-Hydroxypimelyl-CoA + NAD <-> 3-Ketopimelyl-CoA + NADH + H+  (cytosol)
   Genes: cbw:RR42_s3042 or mid:MIP_01435

4. dicarboxylate 3oxoacyl-coa thiolase (c7:0), EC 2.3.1.-
   3-Ketopimelyl-CoA + CoA <-> Glutaryl-CoA + Acetyl-CoA  (cytosol)
   Genes: mit:OCO_20840 or mia:OCU_11800 or mit:OCO_07240 or merd:EB233_05650 or mit:OCO_35090 or mid:MIP_06103 or mid:MIP_01331

5. 4-Carboxymuconolactone carboxy-lyase, EC 4.1.1.44
   4-Carboxymuconolactone + H+ -> 3-oxoadipate-enol-lactone + CO2  (cytosol)
   Genes: mid:MIP_03038 or amq:AMETH_1373 or mid:MIP_01324 or spzr:G5C33_14335 or mir:OCQ_35090 or hda:BB347_14780 or mit:OCO_06080 or mid:MIP_01365 or rhod:AOT96_06565 or mid:MIP_05734 or mnv:MNVI_09810 or myo:OEM_19390 or nbr:O3I_016900 or mid:MIP_03015 or gsu:GSU1313 or sand:H3309_10165

6. 4-Carboxymethylbut-3-en-4-olide enol-lactonohydrolase, EC 3.1.1.24
   3-oxoadipate-enol-lactone + H2O <-> 3-Oxoadipate + H+  (cytosol)
   Genes: dab:AUC44_09210 or mmm:W7S_24420 or hhy:Halhy_5648 or mym:A176_007214 or rpj:N234_15830 or rhod:AOT96_06565 or psin:CAK95_27020 or ase:ACPL_6319 or micc:AUP74_02287 or bop:AXW83_24070

7. rxn03864, EC 1.1.1.-
   2-Hydroxycyclohexane-1-carboxyl-CoA + NAD -> 2-Oxocyclohexane-1-carbonyl-CoA + NADH + H+  (cytosol)
   Genes: mit:OCO_37880 or aaa:Acav_2076 or mche:BB28_06810 or mid:MIP_00202 or mid:MIP_07077 or mir:OCQ_27020 or mit:OCO_08110 or srn:A4G23_05459 or vin:AKJ08_2639 or ssan:NX02_14900 or sphd:HY78_26210 or sok:D0B54_14455 or mit:OCO_00830

8. 2-Hydroxy-4-oxobutane-1,2,4-tricarboxylate 2,3-hydro-lyase, EC 4.2.1.83
   4-Carboxy-4-hydroxy-2-oxoadipate <-> 4-Oxalomesaconate + H2O  (cytosol)
   Genes: sus:Acid_6637

9. rxn03896, EC 6.2.1.-
   Hexahydrobenzoic acid + ATP + CoA -> Cyclohexane-1-carboxyl-CoA + PPi + AMP + H+  (cytosol)
   Genes: paut:Pdca_29220 or mpa:MAP_2071c or mit:OCO_20750 or rop:ROP_45740 or mir:OCQ_51390

10. 4-Hydroxy-4-Methyl-2-Oxoglutarate Pyruvate-Lyase (Pyruvate-Forming), EC 4.1.3.17
   Parapyruvate <-> 2 Pyruvate  (cytosol)
   Genes: cti:RALTA_B1945 or mid:MIP_04740 or stre:GZL_00903

11. 4-Carboxy-4-Hydroxy-2-Oxoadipate Oxaloacetate-Lyase (Pyruvate-Forming), EC 4.1.3.17
   4-Carboxy-4-hydroxy-2-oxoadipate <-> Pyruvate + Oxaloacetate  (cytosol)
   Genes: cti:RALTA_B1945 or mid:MIP_04740 or stre:GZL_00903

12. 2,3-Dihydroxybenzoate carboxy-lyase, EC 4.1.1.46
   2,3-Dihydroxybenzoate + H+ -> Catechol + CO2  (cytosol)
   Genes: xyk:GT347_17950

13. Catechol:oxygen 2,3-oxidoreductase(decyclizing), EC 1.13.11.2
   O2 + Catechol -> 2-Hydroxymuconic semialdehyde + H+  (cytosol)
   Genes: mid:MIP_00172

14. 2-Hydroxymuconate-Semialdehyde Formylhydrolase, EC 3.7.1.9
   2-Hydroxymuconic semialdehyde + H2O -> Formate + H+ + Oxopent-4-enoate  (cytosol)
   Genes: mir:OCQ_07550 or pat:Patl_0074

15. Protocatechuate:oxygen 3,4-oxidoreductase (decyclizing), EC 1.13.11.3
   O2 + Protocatechuate -> 3-Carboxy-cis,cis-muconate + 2 H+  (cytosol)
   Genes: mid:MIP_05033 or mit:OCO_33480

16. pimeloyl-CoA:NAD+ oxidoreductase, EC 1.3.1.62
   Pimeloyl-CoA + NAD <-> 6-Carboxyhex-2-enoyl-CoA + NADH + H+  (cytosol)
   Genes: rme:Rmet_5530 or adn:Alide_3276

17. 2,3-dihydroxybenzenesulfonate 2,3-dioxygenase, EC 1.13.11.2
   3-Sulfocatechol + H2O + O2 -> 2-Hydroxymuconate + 2 H+ + Sulfite  (cytosol)
   Genes: mid:MIP_00172

18. 2-Carboxy-2,5-dihydro-5-oxofuran-2-acetate lyase (decyclizing), EC 5.5.1.2
   4-Carboxymuconolactone -> H+ + 3-Carboxy-cis,cis-muconate  (cytosol)
   Genes: mid:MIP_05031

19. (S)-3-Hydroxybutanoyl-CoA:NADP+ oxidoreductase, EC 1.1.1.157
   NADPH + H+ + Acetoacetyl-CoA <-> NADP + (S)-3-Hydroxybutyryl-CoA  (cytosol)
   Genes: mit:OCO_45760